One carbon pool by folate in Shewanella oneidensis
Subsystem of Shewanella_oneidensis_MR-1_SEED_model (cshenry/fba_tools), a genome-scale metabolic model of Shewanella oneidensis. It holds 11 reactions and 8 genes.
The model file names no subsystems; reactions are grouped by the subsystem or pathway that their identifiers have in BiGG, VMH, KEGG or MetaCyc, so a group may be only a fragment of its pathway.

1. 5-methyltetrahydrofolate:NADP+ oxidoreductase, EC 1.5.1.20
   NADP + 5-Methyltetrahydrofolate ⇌ NADPH + H+ + 5-10-Methylenetetrahydrofolate  (cytosol_0)
   Genes: fig|211586.9.peg.3638

2. 5,10-methylenetetrahydrofolate:NADP+ oxidoreductase, EC 1.5.1.5
   NADP + 5-10-Methylenetetrahydrofolate ⇌ NADPH + 5-10-Methenyltetrahydrofolate  (cytosol_0)
   Genes: fig|211586.9.peg.1606 and fig|211586.9.peg.1606

3. 5,10-Methenyltetrahydrofolate 5-hydrolase(decyclizing), EC 3.5.4.9
   H2O + 5-10-Methenyltetrahydrofolate ⇌ H+ + 10-Formyltetrahydrofolate  (cytosol_0)
   Genes: fig|211586.9.peg.513 or (fig|211586.9.peg.1606 and fig|211586.9.peg.1606)

4. Formate:tetrahydrofolate ligase (ADP-forming), EC 6.3.4.3
   ATP + Formate + Tetrahydrofolate ⇌ ADP + Phosphate + 10-Formyltetrahydrofolate  (cytosol_0)
   Genes: fig|211586.9.peg.513

5. rxn03005, EC 2.1.2.2
   2 H+ + Tetrahydrofolate + N-Formyl-GAR ⇌ H2O + 5-10-Methenyltetrahydrofolate + GAR  (cytosol_0)
   Genes: fig|211586.9.peg.2473

6. S Aminomethyldihydrolipoylprotein 6S tetrahydrofolate aminomethyltransferase ammonia forming, EC 2.1.2.10
   H2O + 5-10-Methenyltetrahydrofolate ⇌ H+ + 5-Formyltetrahydrofolate  (cytosol_0)
   Genes: fig|211586.9.peg.2473

7. 5-Formyltetrahydrofolate:L-glutamate N-formiminotransferase, EC 2.1.2.5
   L-Glutamate + 5-Formyltetrahydrofolate ⇌ H+ + Tetrahydrofolate + N-Formyl-L-glutamate  (cytosol_0)
   Genes: fig|211586.9.peg.31

8. 5,6,7,8-Tetrahydrofolate:NADP+ oxidoreductase, EC 1.5.1.3
   NADP + Tetrahydrofolate ⇌ NADPH + H+ + Dihydrofolate  (cytosol_0)
   Genes: fig|211586.9.peg.701 or fig|211586.9.peg.3283

9. Dihydrofolate:NADP+ oxidoreductase, EC 1.5.1.3
   NADP + Dihydrofolate ⇌ NADPH + H+ + Folate  (cytosol_0)
   Genes: fig|211586.9.peg.701 or fig|211586.9.peg.3283

10. 5-Formyltetrahydrofolate cyclo-ligase (ADP-forming), EC 6.3.3.2
   ATP + 5-Formyltetrahydrofolate → ADP + Phosphate + 5-10-Methenyltetrahydrofolate  (cytosol_0)
   Genes: fig|211586.9.peg.703

11. 5-methyltetrahydrofolate:NAD+ oxidoreductase, EC 1.5.1.20
   NAD + 5-Methyltetrahydrofolate ⇌ NADH + H+ + 5-10-Methylenetetrahydrofolate  (cytosol_0)
   Genes: fig|211586.9.peg.3638

Genes: fig|211586.9.peg.3638, fig|211586.9.peg.1606, fig|211586.9.peg.31, fig|211586.9.peg.513, fig|211586.9.peg.703, fig|211586.9.peg.2473, fig|211586.9.peg.701, fig|211586.9.peg.3283